Peptide metabolism in Streptococcus mutans KK21
Subsystem of AGORA2 Streptococcus mutans KK21, a genome-scale metabolic model of Streptococcus mutans KK21, version 2.01. It holds 18 reactions and 3 genes.

- L-alanyl-L-aspartate + H2O ⇌ L-alanine + L-aspartate in the cytosol. Hydrolysis of L-alanyl-L-aspartate (EC 3.4.11.23), encoded by (D817_RS02775 or WP_002262966.1) or D817_RS01385. MetaNetX MNXR63966.
- L-alanyl-L-glutamine + H2O ⇌ L-alanine + L-glutamine in the cytosol. Hydrolysis of L-alanyl-L-glutamine (EC 3.4.11.23), encoded by (WP_002262966.1 or D817_RS02775) or D817_RS01385. MetaNetX MNXR63967.
- L-alanyl-L-glutamate + H2O ⇌ L-alanine + L-glutamate in the cytosol. Hydrolysis of L-alanyl-L-glutamate (EC 3.4.11.23), encoded by (D817_RS02775 or WP_002262966.1) or D817_RS01385. MetaNetX MNXR46338.
- L-alanylglycine + H2O ⇌ L-alanine + Glycine in the cytosol. Hydrolysis of L-alanylglycine (EC 3.4.11.23), encoded by (D817_RS02775 or WP_002262966.1) or D817_RS01385. MetaNetX MNXR63968.
- L-alanyl-L-histidine + H2O ⇌ L-alanine + L-histidine in the cytosol. Hydrolysis of L-alanyl-L-histidine (EC 3.4.11.23), encoded by (WP_002262966.1 or D817_RS02775) or D817_RS01385. MetaNetX MNXR63969.
- L-alanyl-L-leucine + H2O ⇌ L-alanine + L-leucine in the cytosol. Hydrolysis of L-alanyl-L-leucine (EC 3.4.11.23), encoded by (D817_RS02775 or WP_002262966.1) or D817_RS01385. MetaNetX MNXR14387.
- L-alanyl-L-threonine + H2O ⇌ L-alanine + L-threonine in the cytosol. Hydrolysis of L-alanyl-L-threonine (EC 3.4.11.23), encoded by (D817_RS02775 or WP_002262966.1) or D817_RS01385. MetaNetX MNXR80879.
- H2O + L-methionyl-L-alanine ⇌ L-alanine + L-methionine in the cytosol. Hydrolysis of L-methionyl-L-alanine (EC 3.4.11.23), encoded by (D817_RS02775 or WP_002262966.1) or D817_RS01385. MetaNetX MNXR80876.
- Glycyl-L-methionine + H2O ⇌ Glycine + L-methionine in the cytosol. Hydrolysis of Glycyl-L-methionine (EC 3.4.11.23), encoded by (D817_RS02775 or WP_002262966.1) or D817_RS01385. MetaNetX MNXR63965.
- Glycyl-L-asparagine + H2O ⇌ L-asparagine + Glycine in the cytosol. Hydrolysis of Glycyl-L-asparagine (EC 3.4.11.23), encoded by (WP_002262966.1 or D817_RS02775) or D817_RS01385. MetaNetX MNXR63971.
- Glycyl-L-aspartate + H2O ⇌ L-aspartate + Glycine in the cytosol. Hydrolysis of Glycyl-L-aspartate (EC 3.4.11.23), encoded by (D817_RS02775 or WP_002262966.1) or D817_RS01385. MetaNetX MNXR63975.
- Glycyl-L-glutamine + H2O ⇌ L-glutamine + Glycine in the cytosol. Hydrolysis of Glycyl-L-glutamine (EC 3.4.11.23), encoded by (D817_RS02775 or WP_002262966.1) or D817_RS01385. MetaNetX MNXR63972.
- Glycyl-L-glutamate + H2O ⇌ L-glutamate + Glycine in the cytosol. Hydrolysis of Glycyl-L-glutamate (EC 3.4.11.23), encoded by (D817_RS02775 or WP_002262966.1) or D817_RS01385. MetaNetX MNXR63973.
- Glycylleucine + H2O ⇌ Glycine + L-leucine in the cytosol. Hydrolysis of Glycylleucine (EC 3.4.11.2), encoded by (WP_002262966.1 or D817_RS02775) or D817_RS01385. MetaNetX MNXR100349.
- Glycylphenylalanine + H2O ⇌ Glycine + L-phenylalanine in the cytosol. Hydrolysis of Glycylphenylalanine (EC 3.4.11.2), encoded by (WP_002262966.1 or D817_RS02775) or D817_RS01385. MetaNetX MNXR100357.
- Glycylproline + H2O ⇌ Glycine + L-proline in the cytosol. Hydrolysis of Prolylglycine (EC 3.4.13.18), encoded by (WP_002262966.1 or D817_RS02775) or D817_RS01385. MetaNetX MNXR100360.
- Glycyl-L-tyrosine + H2O ⇌ Glycine + L-tyrosine in the cytosol. Hydrolysis of Glycyl-L-tyrosine (EC 3.4.11.23), encoded by (WP_002262966.1 or D817_RS02775) or D817_RS01385. MetaNetX MNXR29607.
- Gly-Cys + H2O → L-cysteine + Glycine in the cytosol. Gly-Cys aminopeptidase, encoded by (D817_RS02775 or WP_002262966.1) or D817_RS01385. MetaNetX MNXR29604.

Genes: D817_RS02775, WP_002262966.1, D817_RS01385